28188.12 (emmamglass/ProbioticsAndWomensHealth): Transport
Organism: Capnocytophaga canimorsus
40 reactions.
The model file names no subsystems; reactions are grouped by the subsystem or pathway that their identifiers have in BiGG, VMH, KEGG or MetaCyc, so a group may be only a fragment of its pathway.

1. Cotransport of L-histidine and H+
   2 H+ [extracellular] + 2 L-Histidine [extracellular] <-> 2 H+ [cytosol] + 2 L-Histidine [cytosol]

2. tryptophan uptake
   L-Tryptophan [extracellular] <-> L-Tryptophan [cytosol]

3. calcium (Ca+2) transport via diffusion (extracellular to periplasm)
   Ca2+ [extracellular] <-> Ca2+ [cytosol]

4. TRANS-RXN0-240.cp
   BIOT [extracellular] <-> BIOT [cytosol]

5. Rxnbwi-115367.Ce
   Co2+ [extracellular] + H2O [extracellular] + ATP [cytosol] <-> ADP [cytosol] + Phosphate [cytosol] + H+ [cytosol] + Co2+ [cytosol]

6. Chloride/Proton Antiport
   2 Cl- [extracellular] + H+ [extracellular] <-> H+ [cytosol] + 2 Cl- [cytosol]

7. Light_rxn_2
   3 Phosphate [extracellular] + 3 ADP [cytosol] + 14 H+ [extracellular] <-> 3 H2O [cytosol] + 3 ATP [cytosol] + 11 H+ [cytosol]

8. deoxyuridine transport via diffusion (extracellular to periplasm)
   Deoxyuridine [extracellular] <-> Deoxyuridine [cytosol]

9. Cotransport of L-methionine and H+
   2 L-Methionine [extracellular] + 2 H+ [extracellular] <-> 2 L-Methionine [cytosol] + 2 H+ [cytosol]

10. Thiamine transport via diffusion (extracellular to periplasm)
   Thiamin [extracellular] <-> Thiamin [cytosol]

11. Pantothenate transport via diffusion (extracellular to periplasm)
   PAN [extracellular] <-> PAN [cytosol]

12. -
   L-Proline [extracellular] + L-Glutamate [extracellular] <-> L-Glutamate [cytosol] + L-Proline [cytosol]

13. aspartate-glutamate peroxisomal shuttle
   L-Glutamate [extracellular] + L-Aspartate [extracellular] <-> L-Glutamate [cytosol] + L-Aspartate [cytosol]

14. Fructose-6-phosphate transport via phosphate antiport
   D-fructose-6-phosphate [extracellular] + 2 Phosphate [extracellular] <-> 2 Phosphate [cytosol] + D-fructose-6-phosphate [cytosol]

15. D-Fructose 6-phosphate transport via proton symport
   H+ [extracellular] + D-fructose-6-phosphate [extracellular] <-> H+ [cytosol] + D-fructose-6-phosphate [cytosol]

16. Vitamin B6 Transport (Plasma Membrane)
   Pyridoxol [extracellular] <-> Pyridoxol [cytosol]

17. Riboflavin permease
   Riboflavin [extracellular] <-> Riboflavin [cytosol]

18. Nicotinamide Transport
   Nicotinamide [extracellular] <-> Nicotinamide [cytosol]

19. sulfate transport via sodium symport
   Sulfate [extracellular] + 2 Na+ [extracellular] <-> Sulfate [cytosol] + 2 Na+ [cytosol]

20. magnesium transport in/out via permease (no H+), EC 1.A.35.-.-
   Mg [extracellular] <-> Mg [cytosol]

21. nitrite Reductase (Ubiquinole-8, periplasm)
   3 Ubiquinol-8 [extracellular] + H+ [extracellular] + Nitrite [extracellular] -> 2 H2O [cytosol] + NH3 [cytosol] + 3 Ubiquinone-8 [cytosol]

22. L-tyrosine transport via diffusion (extracellular to periplasm)
   L-Tyrosine [extracellular] <-> L-Tyrosine [cytosol]

23. Trithionate Reductase
   Trithionate [extracellular] + Ubiquinol-8 [extracellular] <-> Sulfite [cytosol] + H2S2O3 [cytosol] + Ubiquinone-8 [cytosol]

24. Cotransport of L-phenylalanine and H+
   2 L-Phenylalanine [extracellular] + 2 H+ [extracellular] <-> 2 L-Phenylalanine [cytosol] + 2 H+ [cytosol]

25. deoxyadenosine transport via diffusion (extracellular to periplasm)
   Deoxyadenosine [extracellular] <-> Deoxyadenosine [cytosol]

26. Light_rxn_1
   2 NADPH [cytosol] + O2 [cytosol] + 14 H+ [cytosol] -> 2 H2O [extracellular] + 2 NADP [cytosol] + 12 H+ [extracellular]

27. manganese transport in via permease (no H+)
   Mn2+ [extracellular] <-> Mn2+ [cytosol]

28. Trans-Rxnbwi-115362.Ce.Maizeexp.Val_Val
   L-Valine [extracellular] <-> L-Valine [cytosol]

29. Cotransport of L-leucine and H+
   2 H+ [extracellular] + 2 L-Leucine [extracellular] <-> 2 H+ [cytosol] + 2 L-Leucine [cytosol]

30. Folate Transport (Plasma Membrane)
   Folate [extracellular] <-> Folate [cytosol]

31. Fructose transport via PEP:Pyr PTS (f6p generating) (periplasm)
   Phosphoenolpyruvate [cytosol] + D-Fructose [extracellular] -> Pyruvate [cytosol] + D-fructose-6-phosphate [cytosol]

32. Trans-Rxnbwi-115362.Ce.Maizeexp.Asn_Asn
   L-Asparagine [extracellular] <-> L-Asparagine [cytosol]

33. Cotransport of L-serine and H+
   2 L-Serine [extracellular] + 2 H+ [extracellular] <-> 2 L-Serine [cytosol] + 2 H+ [cytosol]

34. Cotransport of L-alanine and H+
   2 L-Alanine [extracellular] + 2 H+ [extracellular] <-> 2 L-Alanine [cytosol] + 2 H+ [cytosol]

35. Cotransport of L-glycine and H+
   2 Glycine [extracellular] + 2 H+ [extracellular] <-> 2 Glycine [cytosol] + 2 H+ [cytosol]

36. Cotransport of L-cysteine and H+
   2 H+ [extracellular] + 2 L-Cysteine [extracellular] <-> 2 H+ [cytosol] + 2 L-Cysteine [cytosol]

37. L-Isoleucine Transport In Via Sodium Symport
   L-Isoleucine [extracellular] + Na+ [extracellular] <-> L-Isoleucine [cytosol] + Na+ [cytosol]

38. L-Lysine Transport Out Via Proton Antiport Reversible
   L-Lysine [extracellular] + H+ [extracellular] <-> L-Lysine [cytosol] + H+ [cytosol]

39. Atp Phosphohydrolase (Polar-Amino-Acid-Importing), EC 3.6.3.21
   L-Threonine [extracellular] + H2O [extracellular] + ATP [cytosol] -> ADP [cytosol] + Phosphate [cytosol] + H+ [cytosol] + L-Threonine [cytosol]

40. sodium independent glutamine/arginine exchange
   L-Arginine [extracellular] + L-Glutamine [extracellular] <-> L-Arginine [cytosol] + L-Glutamine [cytosol]